One subsystem of CS_bin_19_pep (JianfengLiu1/Biohydrogen_GEMs_iMeta), a genome-scale metabolic model of an organism or community that the file does not name: 5 reactions and 4 genes.
The model file names no subsystems; reactions are grouped by the subsystem or pathway that their identifiers have in BiGG, VMH, KEGG or MetaCyc, so a group may be only a fragment of its pathway.

reaction | equation | compartment | EC | gene rule | PMID
ABG4t2 | 4-aminobenzoate-glutamate [extracellular space] + H+ [extracellular space] -> 4-aminobenzoate-glutamate [cytosol] + H+ [cytosol] | several | - | - | -
GALt2_3 | Beta D-Galactose [extracellular space] + H+ [extracellular space] -> Beta D-Galactose [cytosol] + H+ [cytosol] | several | - | - | -
NAt6 | H+ [extracellular space] + Sodium [extracellular space] -> H+ [cytosol] + Sodium [cytosol] | several | - | CS_bin_19_GM000549 or CS_bin_19_GM001487 | -
D sorbitol transport in via proton symport | H+ [extracellular space] + D-Sorbitol [extracellular space] -> H+ [cytosol] + D-Sorbitol [cytosol] | several | - | CS_bin_19_GM000794 | -
Major Facilitator(MFS) TCDB:2.A.1.14.6 | Sodium [extracellular space] + Phosphate [extracellular space] -> Sodium [cytosol] + Phosphate [cytosol] | several | - | CS_bin_19_GM000895 | -

Genes: CS_bin_19_GM000549, CS_bin_19_GM001487, CS_bin_19_GM000794, CS_bin_19_GM000895

Subsystem: Secondary transporters